Tyrosine metabolism in Streptococcus mutans TCI 256
Subsystem of AGORA2 Streptococcus mutans TCI 256, a genome-scale metabolic model of Streptococcus mutans TCI 256, version 2.01. It holds 5 reactions and 13 genes.

1. 3, 4-Dihydroxyphenylethyleneglycol:NAD+ Oxidoreductase, EC 1.1.1.1
   3,4-Dihydroxymandelaldehyde + H+ + NADH <=> 3,4-Dihydroxyphenylethyleneglycol + NAD+  (cytosol)
   Genes: KAU_RS0108300 or KAU_RS0100660

2. prephenate dehydrogenase, EC 1.3.1.12
   NAD+ + Prephenate => 3-(4-hydroxyphenyl)pyruvate + CO2 + NADH  (cytosol)
   Genes: KAU_RS0103530 or I6L88_RS05315

3. Tyrosine Transaminase, EC 2.6.1.1, 2.6.1.5, 2.6.1.57, 2.6.1.9
   2-Oxoglutarate + L-tyrosine <=> 3-(4-hydroxyphenyl)pyruvate + L-glutamate  (cytosol)
   Genes: (KAU_RS0105930 or KAU_RS0103680 or KAU_RS0102895 or WP_019320057.1) or KAU_RS0100145 or ((KAU_RS0105750 or WP_002263171.1) and unknown gene)

4. PrephenateNADP+ oxidoreductase(decarboxylating), EC 1.3.1.13
   NADP+ + Prephenate => 3-(4-hydroxyphenyl)pyruvate + CO2 + NADPH  (cytosol)
   Genes: I6L88_RS05315 or KAU_RS0103530

5. ATP:[protein]-L-tyrosine O-phosphotransferase (receptor-type)
   ATP + H+ + Protein tyrosine <=> Protein Tyrosine Phosphate + ADP  (cytosol)
   Genes: WP_002263236.1 or WP_002274377.1

Genes: KAU_RS0108300, KAU_RS0100660, KAU_RS0103530, I6L88_RS05315, WP_002263236.1, WP_002274377.1, KAU_RS0105930, KAU_RS0103680, KAU_RS0102895, WP_019320057.1, KAU_RS0100145, KAU_RS0105750, WP_002263171.1